AGORA2 Clostridium symbiosum WAL 14163: Propanoate metabolism
Organism: Clostridium symbiosum WAL 14163
4 reactions and 6 genes.

1. methylisocitrate lyase, EC 4.1.3.30
   (2S,3R)-3-hydroxybutane-1,2,3-tricarboxylate <=> Pyruvate + Succinate  (cytosol)
   Genes: 742740.3.peg.4039

2. 2-Oxobutanoate formate lyase, EC 2.3.1.54
   2-Oxobutanoate + Coenzyme A => Formate + Propanoyl-CoA  (cytosol)
   Genes: 742740.3.peg.1231 or 742740.3.peg.3831 or 742740.3.peg.790

3. Phosphate acetyltransferase, EC 2.3.1.8
   hydrogenphosphate + Propanoyl-CoA => Coenzyme A + Propanoyl phosphate  (cytosol)
   Genes: 742740.3.peg.1537

4. Propionate kinase, EC 2.7.2.1
   ADP + Propanoyl phosphate <=> ATP + Propionate  (cytosol)
   Genes: 742740.3.peg.1536